Path2Models BMID000000140923: Carbon fixation in photosynthetic organisms
Organism: Mycobacterium tuberculosis (strain ATCC 25177 / H37Ra)
20 reactions and 29 genes.
The model assigns no subsystems; reactions are grouped by the KEGG pathway of their KEGG reaction, so a group may be only a fragment of its pathway. Arrows are two-way because the pipeline did not curate directions.

1. D-fructose-1,6-bisphosphate D-glyceraldehyde-3-phosphate-lyase (glycerone-phosphate-forming), EC 4.1.2.13
   D-fructofuranose 1,6-bisphosphate(4-) ⇌ D-glyceraldehyde 3-phosphate + glycerone phosphate  (intracellular)
   Genes: MRA_0372 or MetaCyc_GJ8N_376_MONOMER

2. D-glyceraldehyde-3-phosphate:NAD+ oxidoreductase (phosphorylating), EC 1.2.1.12, 1.2.1.13, 1.2.1.59
   H(+) + NADH(2-) + 3-phosphonato-D-glyceroyl phosphate(4-) ⇌ D-glyceraldehyde 3-phosphate + NAD(+) + phosphate  (intracellular)
   Genes: MRA_1444

3. D-glyceraldehyde-3-phosphate aldose-ketose-isomerase, EC 5.3.1.1
   glycerone phosphate ⇌ D-glyceraldehyde 3-phosphate  (intracellular)
   Genes: MRA_1446 or MetaCyc_GJ8N_1494_MONOMER

4. Sedoheptulose-7-phosphate:D-glyceraldehyde-3-phosphate glycolaldehyde transferase, EC 2.2.1.1
   sedoheptulose 7-phosphate(2-) + D-glyceraldehyde 3-phosphate ⇌ D-xylulose 5-phosphate(2-) + D-ribose 5-phosphate  (intracellular)
   Genes: MRA_1458 or MetaCyc_GJ8N_1506_MONOMER

5. D-ribose-5-phosphate aldose-ketose-isomerase, EC 5.3.1.20, 5.3.1.6
   D-ribulose 5-phosphate(2-) ⇌ D-ribose 5-phosphate  (intracellular)
   Genes: MRA_2491 or MetaCyc_GJ8N_2574_MONOMER

6. D-Ribulose-5-phosphate 3-epimerase, EC 5.1.3.1
   D-xylulose 5-phosphate(2-) ⇌ D-ribulose 5-phosphate(2-)  (intracellular)
   Genes: MRA_1417 or MetaCyc_GJ8N_1464_MONOMER

7. D-Fructose 6-phosphate:D-glyceraldehyde-3-phosphate glycolaldehyde transferase, EC 2.2.1.1
   D-xylulose 5-phosphate(2-) + D-erythrose 4-phosphate(2-) ⇌ D-glyceraldehyde 3-phosphate + beta-D-fructofuranose 6-phosphate(2-)  (intracellular)
   Genes: MRA_1458 or MetaCyc_GJ8N_1506_MONOMER

8. D-glyceraldehyde-3-phosphate:NADP+ oxidoreductase (phosphorylating), EC 1.2.1.13, 1.2.1.59
   H(+) + 3-phosphonato-D-glyceroyl phosphate(4-) + NADPH ⇌ NADP(+) + D-glyceraldehyde 3-phosphate + phosphate  (intracellular)
   Genes: MRA_1444 or MetaCyc_GJ8N_1492_MONOMER

9. (S)-malate:NADP+ oxidoreductase, EC 1.1.1.299, 1.1.1.82
   H(+) + oxaloacetate + NADPH ⇌ NADP(+) + (S)-malate  (intracellular)
   Genes: MRA_1249 or MetaCyc_GJ8N_2431_MONOMER

10. (S)-malate:NAD+ oxidoreductase, EC 1.1.1.299, 1.1.1.37, 1.1.1.38
   H(+) + NADH(2-) + oxaloacetate ⇌ NAD(+) + (S)-malate  (intracellular)
   Genes: MRA_1249 or MetaCyc_GJ8N_1287_MONOMER

11. (S)-malate:NAD+ oxidoreductase (decarboxylating), EC 1.1.1.38, 1.1.1.39, 1.1.1.40, 4.1.1.3
   NAD(+) + (S)-malate ⇌ NADH(2-) + CO(2) + pyruvate  (intracellular)
   Genes: MRA_2352 or MetaCyc_GJ8N_2431_MONOMER

12. ATP:oxaloacetate carboxy-lyase (transphosphorylating;phosphoenolpyruvate-forming), EC 4.1.1.49
   CO(2) + ADP + phosphoenolpyruvate ⇌ ATP + oxaloacetate  (intracellular)
   Genes: MRA_0219

13. phosphate:oxaloacetate carboxy-lyase (adding phosphate;phosphoenolpyruvate-forming), EC 4.1.1.31
   H(+) + oxaloacetate + phosphate ⇌ CO(2) + H2O + phosphoenolpyruvate  (intracellular)
   Genes: MRA_0219

14. (S)-Malate:NADP+ oxidoreductase(oxaloacetate-decarboxylating), EC 1.1.1.38, 1.1.1.39, 1.1.1.40, 4.1.1.3
   CO(2) + pyruvate + NADPH ⇌ NADP(+) + (S)-malate  (intracellular)
   Genes: MetaCyc_GJ8N_2431_MONOMER

15. ATP:pyruvate,phosphate phosphotransferase, EC 2.7.9.1
   pyruvate + ATP + phosphate ⇌ H(+) + diphosphate(3-) + AMP + phosphoenolpyruvate  (intracellular)
   Genes: MRA_1136 or MetaCyc_GJ8N_1173_MONOMER

16. L-Aspartate:2-oxoglutarate aminotransferase, EC 2.6.1.1
   oxaloacetate + L-glutamate ⇌ 2-oxoglutarate + L-aspartate(1-)  (intracellular)
   Genes: MRA_0346 or MetaCyc_GJ8N_3714_MONOMER

17. L-Alanine:2-oxoglutarate aminotransferase, EC 2.6.1.2
   pyruvate + L-glutamate ⇌ 2-oxoglutarate + L-alanine zwitterion  (intracellular)
   Genes: MRA_0346 or MRA_2804 or MetaCyc_GJ8N_350_MONOMER

18. D-Fructose-1,6-bisphosphate 1-phosphohydrolase, EC 3.1.3.11
   H2O + D-fructofuranose 1,6-bisphosphate(4-) ⇌ beta-D-fructofuranose 6-phosphate(2-) + phosphate  (intracellular)
   Genes: MRA_1110 or MRA_2044 or MRA_3040 or MetaCyc_GJ8N_1145_MONOMER

19. Sedoheptulose 1,7-bisphosphate D-glyceraldehyde-3-phosphate-lyase, EC 4.1.2.-, 4.1.2.13
   D-erythrose 4-phosphate(2-) + glycerone phosphate ⇌ sedoheptulose 1,7-bisphosphate(4-)  (intracellular)
   Genes: MRA_0372

20. ATP:3-phospho-D-glycerate 1-phosphotransferase, EC 2.7.2.3
   3-phosphonato-D-glyceroyl phosphate(4-) + ADP ⇌ 3-phospho-D-glycerate + ATP  (intracellular)
   Genes: MRA_1445 or MetaCyc_GJ8N_1493_MONOMER

Genes: MRA_0372, MetaCyc_GJ8N_376_MONOMER, MRA_1444, MRA_1446, MetaCyc_GJ8N_1494_MONOMER, MRA_1110, MRA_2044, MRA_3040, MetaCyc_GJ8N_1145_MONOMER, MRA_1445, MetaCyc_GJ8N_1493_MONOMER, MRA_1249, MetaCyc_GJ8N_1287_MONOMER, MRA_1458, MetaCyc_GJ8N_1506_MONOMER, MRA_2491, MetaCyc_GJ8N_2574_MONOMER, MRA_1417, MetaCyc_GJ8N_1464_MONOMER, MRA_0346, MRA_2804, MetaCyc_GJ8N_350_MONOMER, MRA_1136, MetaCyc_GJ8N_1173_MONOMER, MRA_2352, MetaCyc_GJ8N_2431_MONOMER, MetaCyc_GJ8N_1492_MONOMER, MRA_0219, MetaCyc_GJ8N_3714_MONOMER